Pentose and glucuronate interconversions in Helicobacter pylori GAM250T
Subsystem of AGORA2 Helicobacter pylori GAM250T, a genome-scale metabolic model of Helicobacter pylori GAM250T, version 2.01. It holds 5 reactions and 6 genes.
Reactions are grouped by the subsystem they have in other AGORA2 strains.

reaction | equation | compartment | EC | gene rule | PMID
L-arabinose isomerase | L-arabinose <=> L-Ribulose | cytoplasm | 5.3.1.4 | HMPREF1412_RS04565 | -
2-dehydro-3-deoxygluconokinase | 2-Dehydro-3-deoxy-D-gluconate + ATP => 2-Dehydro-3-deoxy-D-gluconate 6-phosphate + ADP + H+ | cytoplasm | 2.7.1.178, 2.7.1.45 | HMPREF1412_RS09050 | -
D ribose aldose ketose isomerase | D-ribose <=> D-ribulose | cytoplasm | - | HMPREF1412_RS03295 | -
L-ribulose-5-phosphate 3-epimerase | L-Ribulose 5-phosphate <=> L-Xylulose 5-phosphate | cytoplasm | - | 1159040.3.1514_38.peg | -
xylose isomerase | aldehydo-D-xylose <=> D-xylulose | cytoplasm | 5.3.1.5 | WP_001949664.1 or HMPREF1412_RS07365 | -